AGORA2 Bacteroides pyogenes F0041: genome-scale metabolic model of Bacteroides pyogenes F0041 (version 2.01)
AGORA2 reconstructs the metabolism of human-associated microbes: drafts from KBase/ModelSEED refined with the DEMETER pipeline (Heinken et al. 2023, PMID 36658342).

The model has 1110 reactions, 1031 metabolites and 491 genes. Metabolites by compartment: cytosol 821, extracellular space 105, periplasm 105.

Subsystems (reactions, genes):
- Transport, periplasmatic: 213, 0
- Glycerophospholipid metabolism: 116, 17
- Exchange/demand reaction: 113, 101
- Fatty acid synthesis: 97, 10
- Nucleotide interconversion: 55, 27
- Lipopolysaccharide biosynthesis: 30, 10
- Folate metabolism: 24, 21
- Valine, leucine, and isoleucine metabolism: 22, 11
- Vitamin B12 metabolism: 21, 12
- Glycolysis/gluconeogenesis: 21, 18
- Peptide metabolism: 18, 4
- Ubiquinone and other terpenoid-quinone biosynthesis: 18, 5
- Arginine and proline metabolism: 17, 17
- Pentose phosphate pathway: 17, 14
- Citric acid cycle: 16, 10
- Methionine and cysteine metabolism: 15, 13
- Glycine, serine, alanine, and threonine metabolism: 15, 17
- NAD metabolism: 15, 13
- Cell wall biosynthesis: 15, 11
- Vitamin B6 metabolism: 13, 8
- Histidine metabolism: 13, 11
- Terpenoid backbone biosynthesis: 13, 7
- Aminosugar metabolism: 12, 16
- Vitamin B2 metabolism: 12, 11
- Pyrimidine synthesis: 12, 16
- Purine synthesis: 11, 10
- Starch and sucrose metabolism: 11, 7
- Phenylalanine metabolism: 11, 10
- Fructose and mannose metabolism: 11, 11
- Pyruvate metabolism: 10, 9
- CoA synthesis: 10, 7
- Reactions with no subsystem: 10, 1
- Pyrimidine catabolism: 9, 7
- Purine catabolism: 8, 8
- Thiamine metabolism: 8, 9
- Alanine and aspartate metabolism: 7, 10
- Glutamate metabolism: 7, 7
- Propanoate metabolism: 6, 12
- Galactose metabolism: 5, 6
- Nucleotide salvage pathway: 4, 3
- Cholesterol metabolism: 4, 3
- Fatty acid oxidation: 3, 3
- Urea cycle: 3, 2
- Biotin metabolism: 3, 4
- Transport, extracellular: 3, 0
- Lysine metabolism: 3, 2
- Tyrosine metabolism: 3, 7
- Pentose and glucuronate interconversions: 2, 2
- Glutathione metabolism: 2, 4
- Tryptophan metabolism: 2, 1
- Nucleotide sugar metabolism: 2, 2
- Unassigned: 2, 2
- Oxidative phosphorylation: 2, 0
- Others: 2, 2
- ROS detoxification: 2, 5
- Aminobenzoate degradation: 1, 3
- Beta-alanine metabolism: 1, 1
- Butanoate metabolism: 1, 1
- tRNA Charging: 1, 1
- Tetrahydrobiopterin metabolism: 1, 1
- Miscellaneous: 1, 0
- Squalene and cholesterol synthesis: 1, 2
- Inositol phosphate metabolism: 1, 1
- Glyoxylate and dicarboxylate metabolism: 1, 1
- Heme synthesis: 1, 1
- Sulfur metabolism: 1, 1